1496.3080.PATRIC.KEGGprot.bhi (csbl/cdifficile_diet_interactions): Propanoate metabolism
Organism: an organism or community that the file does not name
8 reactions and 14 genes.
The model file names no subsystems; reactions are grouped by the subsystem or pathway that their identifiers have in BiGG, VMH, KEGG or MetaCyc, so a group may be only a fragment of its pathway.
The model names genes by KEGG entries, such as pdc:CDIF630_02111. These are probably homologs, not this organism's own genes.

1. Propane-1,3-diol:NAD+ 1-oxidoreductase (rxn01710_c), EC 1.1.1.1, 1.1.1.202
   Propanal + NADH + H+ ⇌ Optal + NAD  (cytosol)
   Genes: pdc:CDIF630_02111

2. 2-Hydroxybutyrate:NAD+ oxidoreductase (rxn00741_c), EC 1.1.1.27
   2-Hydroxybutyrate + NAD ⇌ NADH + H+ + 2-Oxobutyrate  (cytosol)
   Genes: cdf:CD630_21640 or vcp:H9L18_04950

3. Lactoyl-CoA hydro-lyase (rxn02123_c), EC 4.2.1.54
   Lactoyl-CoA ⇌ Acrylyl-CoA + H2O  (cytosol)
   Genes: dmi:Desmer_1800 or cno:NT01CX_2368 or meg:DKB62_04100

4. ATP:propanoate phosphotransferase (rxn28091_c), EC 2.7.2.1, 2.7.2.15
   Propionate + ATP ⇌ ADP + Propionyl phosphate  (cytosol)
   Genes: cdf:CD630_11750

5. PTAALT-RXN (rxn28107_c), EC 2.3.1.-, 2.3.1.222, 2.3.1.8
   Propionyl-CoA + Phosphate ⇌ Propionyl phosphate + CoA  (cytosol)
   Genes: pdc:CDIF630_02124 or rtg:NCTC13098_06494 or cdc:CD196_2524

6. Propanoate:CoA ligase (ADP-forming) (rxn00669_c), EC 6.2.1.13
   Propionate + ATP + CoA ⇌ ADP + Phosphate + Propionyl-CoA  (cytosol)
   Genes: tba:TERMP_01316

7. Acetoacetyl-CoA:acetate CoA-transferase (rxn00990_c), EC 2.8.3.-, 2.8.3.8
   Acetate + Acetoacetyl-CoA ⇌ Acetyl-CoA + Acetoacetate  (cytosol)
   Genes: cdc:CD196_2518 or cdf:CD630_26780

8. Glycerone-Phosphate Phosphate-Lyase (Methylglyoxal-Forming) (rxn00748_c), EC 4.2.3.3
   Glycerone-phosphate → Phosphate + 2-Oxopropanal  (cytosol)
   Genes: cdf:CD630_11530

Genes: pdc:CDIF630_02111, pdc:CDIF630_02124, rtg:NCTC13098_06494, cdc:CD196_2524, cdf:CD630_21640, vcp:H9L18_04950, dmi:Desmer_1800, cno:NT01CX_2368, meg:DKB62_04100, cdf:CD630_11750, tba:TERMP_01316, cdc:CD196_2518, cdf:CD630_26780, cdf:CD630_11530